Organism: Homo sapiens
Category: Metabolic

Summary:
A triglyceride (TG, triacylglycerol, TAG, or triacylglyceride) is an ester derived from glycerol and three fatty acids. Triglycerides are the main constituents of body fat in humans and other animals, as well as vegetable fat. They are also present in the blood to enable the bidirectional transference of adipose fat and blood glucose from the liver, and are a major component of human skin oils. (Wikipedia) De novo biosynthesis of triglycerides is also known as the phosphatidic acid pathway, and it is mainly associated with the liver and adipose tissue. All membrane-localized enzymes are coloured dark green in the image. First, dihydroxyacetone phosphate (or glycerone phosphate) from glycolysis is used by the cytosolic enzyme glycerol-3-phosphate dehydrogenase [NAD(+)] to synthesize sn-glycerol 3-phosphate. Second, the mitochondrial outer membrane enzyme glycerol-3-phosphate acyltransferase esterifies an acyl-group to the sn-1 position of sn-glycerol 3-phosphate to form 1-acyl-sn-glycerol 3-phosphate (lysophosphatidic acid or LPA). The next three steps are localized to the endoplasmic reticulum membrane. The enzyme 1-acyl-sn-glycerol-3-phosphate acyltransferase converts LPA into phosphatidic acid (1,2-diacyl-sn-glycerol 3-phosphate) by esterifying an acyl-group to the sn-2 position of the glycerol backbone. Next, magnesium-dependent phosphatidate phosphatase catalyzes the conversion of phosphatidic acid into diacylglycerol. Last, the enzyme diacylglycerol O-acyltransferase synthesizes triacylglycerol from diacylglycerol and a fatty acyl-CoA.

Reactions:
1. NADH + Dihydroxyacetone phosphate + Hydrogen Ion => NAD + Glycerol 3-phosphate; catalysed by Glycerol-3-phosphate dehydrogenase [NAD(+)], cytoplasmic (GPD1)
2. Meadoyl-CoA + Glycerol 3-phosphate => Coenzyme A + LPA(20:3(5Z,8Z,11Z)/0:0); catalysed by Glycerol-3-phosphate acyltransferase 1, mitochondrial (GPAM)
3. LPA(20:3(5Z,8Z,11Z)/0:0) + Erucoyl-CoA => Coenzyme A + PA(20:3(5Z,8Z,11Z)/22:1(13Z)); catalysed by 1-acyl-sn-glycerol-3-phosphate acyltransferase alpha (AGPAT1)
4. Water + PA(20:3(5Z,8Z,11Z)/22:1(13Z)) => Phosphate + DG(20:3(5Z,8Z,11Z)/22:1(13Z)/0:0); catalysed by Phosphatidate phosphatase LPIN1 (LPIN1)
5. DG(20:3(5Z,8Z,11Z)/22:1(13Z)/0:0) + Adrenoyl-CoA => Coenzyme A + TG(20:3(5Z,8Z,11Z)/22:1(13Z)/22:4(7Z,10Z,13Z,16Z)); catalysed by Diacylglycerol O-acyltransferase 1 (DGAT1)

Linked pathways:
Glycolysis via Dihydroxyacetone phosphate

Proteins:
Glycerol-3-phosphate acyltransferase 1, mitochondrial (GPAM, Q9HCL2); Glycerol-3-phosphate dehydrogenase [NAD(+)], cytoplasmic (GPD1, P21695); 1-acyl-sn-glycerol-3-phosphate acyltransferase alpha (AGPAT1, Q99943); Diacylglycerol O-acyltransferase 1 (DGAT1, O75907); Phosphatidate phosphatase LPIN1 (LPIN1, Q14693)

Metabolites:
Adrenoyl-CoA; Coenzyme A; DG(20:3(5Z,8Z,11Z)/22:1(13Z)/0:0); Dihydroxyacetone phosphate; Erucoyl-CoA; Glycerol 3-phosphate; Hydrogen Ion; LPA(20:3(5Z,8Z,11Z)/0:0); Meadoyl-CoA; NAD; NADH; PA(20:3(5Z,8Z,11Z)/22:1(13Z)); Phosphate; TG(20:3(5Z,8Z,11Z)/22:1(13Z)/22:4(7Z,10Z,13Z,16Z)); Water

References:
PMID 18238778, PMID 21873652, PMID 16214399, PMID 8944226, PMID 24549054, PMID 7772607, PMID 14702039, PMID 17974005

Pathway: De Novo Triacylglycerol Biosynthesis TG(20:3(5Z,8Z,11Z)/22:1(13Z)/22:4(7Z,10Z,13Z,16Z)) (SMP0023196, PW024071)